One subsystem of Path2Models BMID000000141306, a genome-scale metabolic model of Mycoplasma hominis (strain ATCC 23114 / NBRC 14850 / NCTC 10111 / PG21): 2 reactions and 4 genes.
The model assigns no subsystems; reactions are grouped by the KEGG pathway of their KEGG reaction, so a group may be only a fragment of its pathway. Arrows are two-way because the pipeline did not curate directions.

1. acyl-CoA:1-acyl-sn-glycerol-3-phosphate 2-O-acyltransferase, EC 2.3.1.51
   a 1,2-diacylglycerol-3-phosphate + CoA <=> 1-acyl-sn-glycerol 3-phosphate + acyl-CoA  (intracellular)
   Genes: MHO_0390 or MetaCyc_GBZD_41_MONOMER
   KEGG R02241

2. acyl-CoA:sn-glycerol-3-phosphate 1-O-acyltransferase, EC 2.3.1.15
   CoA + 1-acyl-sn-glycerol 3-phosphate <=> acyl-CoA + sn-glycerol 3-phosphate(2-)  (intracellular)
   Genes: MHO_4370 or MHO_4680
   KEGG R00851

Genes: MHO_0390, MetaCyc_GBZD_41_MONOMER, MHO_4370, MHO_4680

Subsystem: Glycerolipid metabolism